Organism: Caenorhabditis elegans
Category: Metabolic

Summary
A triglyceride (TG, triacylglycerol, TAG, or triacylglyceride) is an ester derived from glycerol and three fatty acids. Triglycerides are the main constituents of body fat in humans and other animals, as well as vegetable fat (Wikipedia). De novo biosynthesis of triglycerides is also known as the phosphatidic acid pathway. All membrane-localized enzymes are coloured dark green in the image. First, dihydroxyacetone phosphate (or glycerone phosphate) from glycolysis is used by the cytoplasmic enzyme glycerol-3-phosphate dehydrogenase [NAD(+)] to synthesize sn-glycerol 3-phosphate. Second, the mitochondrial outer membrane enzyme glycerol-3-phosphate acyltransferase esterifies an acyl-group to the sn-1 position of sn-glycerol 3-phosphate to form 1-acyl-sn-glycerol 3-phosphate (lysophosphatidic acid or LPA). The next three steps are localized to the endoplasmic reticulum membrane. The enzyme 1-acyl-sn-glycerol-3-phosphate acyltransferase converts LPA into phosphatidic acid (1,2-diacyl-sn-glycerol 3-phosphate) by esterifying an acyl-group to the sn-2 position of the glycerol backbone. Next, phosphatidate phosphatase catalyzes the conversion of phosphatidic acid into diacylglycerol. Last, the enzyme diacylglycerol O-acyltransferase synthesizes triacylglycerol from diacylglycerol and a fatty acyl-CoA.

Proteins
Probable glycerol-3-phosphate dehydrogenase 2 (gpdh-2, P34517); O-acyltransferase (mboa-2, Q9NCE1); LiPIN (Mammalian lipodystrophy associated) homolog (lpin-1, Q9XXT5); Putative 1-acyl-sn-glycerol-3-phosphate acyltransferase acl-1 (acl-1, Q93841); Probable glycerol-3-phosphate acyltransferase, mitochondrial (acl-6, Q22949)

Metabolites
Coenzyme A; DG(16:0/16:0/0:0); Dihydroxyacetone phosphate; Glycerol 3-phosphate; Hydrogen Ion; LPA(16:0/0:0); Meadoyl-CoA; NAD; NADH; PA(16:0/16:0); Palmityl-CoA; Phosphate; TG(16:0/16:0/20:3(5Z,8Z,11Z)); Water

Steps
1. NADH + Dihydroxyacetone phosphate + Hydrogen Ion => NAD + Glycerol 3-phosphate; catalysed by Glycerol-3-phosphate dehydrogenase [NAD(+)], cytoplasmic (gpdh-2)
2. Palmityl-CoA + Glycerol 3-phosphate => Coenzyme A + LPA(16:0/0:0); catalysed by Probable glycerol-3-phosphate acyltransferase, mitochondrial (acl-6)
3. Transport: LPA(16:0/0:0) [Mitochondrial Outer Membrane] => LPA(16:0/0:0) [Endoplasmic Reticulum Membrane]
4. Palmityl-CoA + LPA(16:0/0:0) => Coenzyme A + PA(16:0/16:0); catalysed by Putative 1-acyl-sn-glycerol-3-phosphate acyltransferase acl-1 (acl-1)
5. Water + PA(16:0/16:0) => DG(16:0/16:0/0:0) + Phosphate; catalysed by LiPIN (Mammalian lipodystrophy associated) homolog (lpin-1)
6. Meadoyl-CoA + DG(16:0/16:0/0:0) => Coenzyme A + TG(16:0/16:0/20:3(5Z,8Z,11Z)); catalysed by O-acyltransferase (mboa-2)

Linked pathways
Glycolysis via Dihydroxyacetone phosphate

Pathway: De Novo Triacylglycerol Biosynthesis TG(16:0/16:0/20:3(5Z,8Z,11Z)) (SMP0085734, PW086753)